Reactions with no subsystem in Aspergillus fumigatus (part 4 of 7)
Subsystem of Model Exported from COBRA Toolbox (Chao-NNU/Pan-genome-sacle-metabolic-model-of-Aspergillus), a genome-scale metabolic model of Aspergillus fumigatus. It holds 1201 reactions and 525 genes.

reaction | equation | compartment | EC | gene rule | PMID
UF01285_C: phosphofructokinase (2.7.1.11) | ATP(4-) + sedoheptulose 7-phosphate(2-) -> ADP(3-) + H+ + sedoheptulose 1,7-bisphosphate(4-) | cytosol | 2.7.1.11 | KAH1991916.1 | -
UF01287_C: (2.7.1.11) | sedoheptulose 7-phosphate(2-) + UTP(4-) -> H+ + sedoheptulose 1,7-bisphosphate(4-) + UDP(3-) | cytosol | 2.7.1.11 | KAH1991916.1 | -
UF01844_C: UDP phosphohydrolase (3.6.1.5|3.6.1.6) | H2O + UDP(3-) -> H+ + phosphate + UMP(2-) | cytosol | 3.6.1.5, 3.6.1.6 | KAH1996318.1 | -
UF02164_C: D-glyceraldehyde-3-phosphate aldose-ketose-isomerase (5.3.1.1) | glycerone phosphate <-> D-glyceraldehyde 3-phosphate(2-) | cytosol | 5.3.1.1 | KAH1992189.1 | -
UF01927_C: Fructose-6-phosphate aldolase (4.1.2.13) | beta-D-fructofuranose 6-phosphate(2-) <-> dihydroxyacetone + D-glyceraldehyde 3-phosphate(2-) | cytosol | 4.1.2.- | - | -
UF01325_C: ATP:glycerone phosphotransferase (2.7.1.29) | ATP(4-) + dihydroxyacetone -> ADP(3-) + glycerone phosphate + H+ | cytosol | 2.7.1.29 | KAH1988340.1 | -
UF02879_C: NoEC | D-5-deoxyribulose 1-phosphate <-> acetaldehyde + glycerone phosphate + 2 H+ | cytosol | - | - | -
UF01872_C: pyruvate decarboxylase facilitated (4.1.1.1) | acetaldehyde + H+ + pyruvate -> (R)-acetoin + CO2 | cytosol | 4.1.1.1 | KAH1985301.1 or KAH1993934.1 or KAH1988825.1 | -
UF01936_C: 2-deoxy-D-ribose-5-phosphate acetaldehyde-lyase (D-glyceraldehyde-3-phosphate-forming) (4.1.2.4) | acetaldehyde + D-glyceraldehyde 3-phosphate(2-) <-> 2-deoxy-D-ribose 5-phosphate | cytosol | 4.1.2.4 | KAH1994738.1 or KAH1995126.1 | -
UF01462_C: ATP:D-ribose-5-phosphate diphosphotransferase (2.7.6.1) | ATP(4-) + aldehydo-D-ribose 5-phosphate(2-) -> AMP(2-) + H+ + 5-O-phosphonato-alpha-D-ribofuranosyl diphosphate(5-) | cytosol | 2.7.6.1 | KAH1994816.1 | -
UF01125_C: 5-phosphoribosylamine:diphosphate phospho-D-ribosyltransferase (glutamate-amidating) (2.4.2.14) | L-glutamine zwitterion + H2O + 5-O-phosphonato-alpha-D-ribofuranosyl diphosphate(5-) -> L-glutamate + diphosphate(3-) + 5-phospho-beta-D-ribosylaminium(1-) | cytosol | 2.4.2.14 | KAH1996580.1 | -
UF02374_C: 5-Phospho-D-ribosylamine:glycine ligase (ADP-forming) (6.3.4.13) | ATP(4-) + glycine zwitterion + 5-phospho-beta-D-ribosylaminium(1-) -> ADP(3-) + N(1)-(5-phospho-D-ribosyl)glycinamide(1-) + H+ + phosphate | cytosol | 6.3.4.13 | KAH1995285.1 | -
UF01126_C: 1-(5-phospho-D-ribosyl)-ATP:diphosphate phospho-D-ribosyl-transferase (2.4.2.17) | ATP(4-) + 5-O-phosphonato-alpha-D-ribofuranosyl diphosphate(5-) -> diphosphate(3-) + 1-(5-phospho-beta-D-ribosyl)-ATP(6-) | cytosol | 2.4.2.17 | KAH1989215.1 | -
UF01834_C: Phosphoribosyl-ATP pyrophosphohydrolase (3.6.1.31) | H2O + 1-(5-phospho-beta-D-ribosyl)-ATP(6-) -> H+ + diphosphate(3-) + 1-(5-phosphonato-beta-D-ribosyl)-5'-AMP(4-) | cytosol | 3.6.1.31 | KAH1997905.1 | -
UF01799_C: 1-(5-phospho-D-ribosyl)-AMP 1.6-hydrolase (3.5.4.19) | H2O + 1-(5-phosphonato-beta-D-ribosyl)-5'-AMP(4-) -> 1-(5-phospho-beta-D-ribosyl)-5-[(5-phospho-beta-D-ribosylamino)methylideneamino]imidazole-4-carboxamide(4-) | cytosol | 3.5.4.19 | KAH1997905.1 | -
UF02165_C: N-(5'-phospho-D-ribosylformimino)-5-amino-1- (5''-phospho-D-ribosyl)-4-imidazolecarboxamide ketol-isomerase (5.3.1.16) | 1-(5-phospho-beta-D-ribosyl)-5-[(5-phospho-beta-D-ribosylamino)methylideneamino]imidazole-4-carboxamide(4-) -> 5-[(5-phospho-1-deoxy-D-ribulos-1-ylimino)methylamino]-1-(5-phospho-beta-D-ribosyl)imidazole-4-carboxamide(4-) | cytosol | 5.3.1.16 | KAH1989460.1 | -
UF01113_C: (2.4.2.-|4.1.3.-) | L-glutamine zwitterion + 5-[(5-phospho-1-deoxy-D-ribulos-1-ylimino)methylamino]-1-(5-phospho-beta-D-ribosyl)imidazole-4-carboxamide(4-) -> 5-amino-1-(5-phospho-D-ribosyl)imidazole-4-carboxamide(2-) + D-erythro-1-(imidazol-4-yl)glycerol 3-phosphate(2-) + L-glutamate + H+ | cytosol | 2.4.2.-, 4.1.3.- | - | -
UF02087_C: D-erythro-1-(Imidazol-4-yl)glycerol 3-phosphate hydro-lyase (4.2.1.19) | D-erythro-1-(imidazol-4-yl)glycerol 3-phosphate(2-) -> H2O + 3-(imidazol-4-yl)-2-oxopropyl phosphate(2-) | cytosol | 4.2.1.19 | KAH1996675.1 | -
UF01138_C: UMP:diphosphate phospho-D-ribosyltransferase (2.4.2.9) | 5-O-phosphonato-alpha-D-ribofuranosyl diphosphate(5-) + uracil -> diphosphate(3-) + UMP(2-) | cytosol | 2.4.2.9 | KAH1993373.1 | -
UF02377_C: 5-phospho-D-ribose 1-diphosphate:nicotinate ligase (ADP. diphosphate-forming) (6.3.4.21) | ATP(4-) + H2O + nicotinate + 5-O-phosphonato-alpha-D-ribofuranosyl diphosphate(5-) -> ADP(3-) + nicotinate D-ribonucleotide(2-) + phosphate + diphosphate(3-) | cytosol | 6.3.4.21 | KAH1994875.1 | -
UF01642_C: nicotinamide ribonucleotide phosphohydrolase (3.1.3.5) | H2O + nicotinate D-ribonucleotide(2-) -> D-ribosylnicotinate + phosphate | cytosol | 3.1.3.5 | KAH1991927.1 | -
UF01744_C: nicotinate D-ribonucleoside ribohydrolase (3.2.2.3) | H2O + D-ribosylnicotinate <-> H+ + nicotinate + D-ribose | cytosol | 3.2.2.3 | KAH1995335.1 | -
UF01298_C: ATP:D-ribose 5-phosphotransferase (2.7.1.15) | ATP(4-) + D-ribose -> ADP(3-) + H+ + aldehydo-D-ribose 5-phosphate(2-) | cytosol | 2.7.1.15 | KAH1997653.1 | -
UF01606_C: (3.1.3.-) | H2O + aldehydo-D-ribose 5-phosphate(2-) -> phosphate + D-ribose | cytosol | 3.1.3.- | - | -
UF02108_C: uracil hydro-lyase (adding D-ribose 5-phosphate pseudouridine-5'-phosphate-forming) (4.2.1.70) | aldehydo-D-ribose 5-phosphate(2-) + uracil -> H2O + pseudouridine 5'-phosphate(2-) | cytosol | 4.2.1.70, 5.4.99.-, 5.4.99.25, 5.4.99.44, 5.4.99.45 | KAH1997043.1 | -
UF01676_C: pseudouridine-5'-phosphate phosphohydrolase (3.1.3.96) | H2O + pseudouridine 5'-phosphate(2-) -> phosphate + pseudouridine | cytosol | 3.1.3.96 | KAH1987435.1 | -
UF02170_C: D-ribose-5-phosphate aldose-ketose-isomerase (5.3.1.6) | D-ribulose 5-phosphate <-> aldehydo-D-ribose 5-phosphate(2-) | cytosol | 5.3.1.6 | KAH1993909.1 | -
UF02227_C: D-Ribose 1.5-phosphomutase (5.4.2.2|5.4.2.7) | alpha-D-ribose 1-phosphate(2-) <-> aldehydo-D-ribose 5-phosphate(2-) | cytosol | 5.4.2.2, 5.4.2.7 | KAH1991827.1 | -
UF01135_C: GMP:diphosphate 5-phospho-D-ribosyltransferase (2.4.2.7|2.4.2.8|2.4.2.22) | guanine + 5-O-phosphonato-alpha-D-ribofuranosyl diphosphate(5-) -> GMP(2-) + diphosphate(3-) | cytosol | 2.4.2.7, 2.4.2.8, 2.4.2.22 | KAH1994917.1 | -
UF01459_C: ATP:GMP phosphotransferase (2.7.4.8) | ATP(4-) + GMP(2-) -> ADP(3-) + GDP(3-) | cytosol | 2.7.4.8 | KAH1991356.1 | -
UF01469_C: GTP:D-mannose-1-phosphate guanylyltransferase (2.7.7.13) | GTP(4-) + H+ + alpha-D-mannose 1-phosphate(2-) -> GDP-alpha-D-mannose(2-) + diphosphate(3-) | cytosol | 2.7.7.13 | KAH1994623.1 | -
UF01112_C: GDPmannose:dolichyl-phosphate O-D-mannosyltransferase (2.4.1.83) | dolichyl phosphate + GDP-alpha-D-mannose(2-) -> dolichyl D-mannosyl phosphate + GDP(3-) + 2 H+ | cytosol | 2.4.1.83 | KAH1994000.1 | -
UF01078_C: mannosyl transferase (2.4.1.-) | dolichyl D-mannosyl phosphate + H+ -> dolichyl phosphate + (1->4)-beta-D-mannan | cytosol | 2.4.1.- | - | -
UF02409_C: artificial | 6.1736 (1->4)-beta-D-mannan -> mannan 1 g | cytosol | - | - | -
UF01797_C: GTP 7,8-8,9-dihydrolase(3.5.4.16) | GTP(4-) + H2O -> 7,8-dihydroneopterin 3'-triphosphate(4-) + formate + H+ | cytosol | 3.5.4.16 | KAH1997597.1 | -
UF01616_C: 7,8-dihydroneopterin-3'-triphosphate phosphohydrolase (alkaline optimum) (3.6.1.-) | 7,8-dihydroneopterin 3'-triphosphate(4-) + 3 H2O -> 7,8-dihydroneopterin + 2 H+ + 3 phosphate | cytosol | 3.1.3.1, 3.1.3.54, 3.1.7.6 | KAH1987452.1 or KAH1997533.1 | -
UF01932_C: 7,8-dihydroneopterin glycolaldehyde-lyase [6-(hydroxymethyl)-7,8-dihydropterin-forming] (4.1.2.25) | 7,8-dihydroneopterin -> 2-amino-6-(hydroxymethyl)-7,8-dihydropteridin-4-one + glycolaldehyde | cytosol | 4.1.2.25 | KAH1997157.1 | -
UF01151_C: 6-(hydroxymethyl)-7.8-dihydropterin:4-aminobenzoate 2-amino-4-hydroxydihydropteridine-6-methenyltransferase (2.5.1.15) | 2-amino-6-(hydroxymethyl)-7,8-dihydropteridin-4-one + 4-aminobenzoate -> 7,8-dihydropteroate + H2O | cytosol | 2.5.1.15 | KAH1997157.1 | -
UF01464_C: ATP:6-hydroxymethyl-7.8-dihydropterin 6'-diphosphotransferase (2.7.6.3) | 2-amino-6-(hydroxymethyl)-7,8-dihydropteridin-4-one + ATP(4-) -> (7,8-dihydropterin-6-yl)methyl diphosphate(3-) + AMP(2-) + H+ | cytosol | 2.7.6.3 | KAH1997157.1 | -
UF01152_C: (7.8-dihydropterin-6-yl)methyl diphosphate:4-aminobenzoate 2-amino-4-hydroxy-7.8-dihydropteridine-6-methenyltransferase (2.5.1.15) | (7,8-dihydropterin-6-yl)methyl diphosphate(3-) + 4-aminobenzoate -> 7,8-dihydropteroate + diphosphate(3-) | cytosol | 2.5.1.15 | KAH1997157.1 | -
UF01801_C: GTP 7.8-8.9-dihydrolase (diphosphate-forming) (3.5.4.25) | GTP(4-) + 3 H2O -> 2,5-diamino-4-hydroxy-6-(5-phosphonatoribosylamino)pyrimidine + formate + 2 H+ + diphosphate(3-) | cytosol | 3.5.4.25 | KAH1998024.1 | -
UF01848_C: (3.6.1.5|3.6.5.1|3.6.5.2|3.6.5.3|3.6.5.4|3.6.5.5|3.6.5.6) | GTP(4-) + H2O -> GDP(3-) + H+ + phosphate | cytosol | 3.6.1.5, 3.6.5.1, 3.6.5.2, 3.6.5.3, 3.6.5.4, 3.6.5.5, 3.6.5.6 | KAH1997532.1 | -
UF01856_C: Apyrase(3.6.1.5) | GTP(4-) + 2 H2O -> GMP(2-) + 2 H+ + 2 phosphate | cytosol | 3.6.1.5 | KAH1996318.1 | -
UF02414_C: artificial | 0.716 ATP(4-) + 0.697 CTP(4-) + 0.718 GTP(4-) + H2O + 3.064 H+ + 0.934 UTP(4-) -> 3.064 diphosphate(3-) + RNA 1 g | cytosol | - | - | -
UF01871_C: pyruvate carboxy-lyase (acetaldehyde-forming) (4.1.1.1) | H+ + pyruvate -> acetaldehyde + CO2 | cytosol | 4.1.1.1 | KAH1985301.1 or KAH1993934.1 or KAH1988825.1 | -
UF02387_C: Pyruvate:carbon-dioxide ligase (ADP-forming) (6.4.1.1) | ATP(4-) + hydrogencarbonate + pyruvate -> ADP(3-) + H+ + oxaloacetate(2-) + phosphate | cytosol | 6.4.1.1 | KAH1991004.1 | -
UF01906_C: ATP:oxaloacetate carboxy-lyase (transphosphorylating phosphoenolpyruvate-forming) (4.1.1.49) | ATP(4-) + oxaloacetate(2-) -> ADP(3-) + CO2 + phosphonatoenolpyruvate | cytosol | 4.1.1.49 | KAH1994613.1 | -
UF01949_C: oxaloacetate carboxy-lyase (pyruvate-forming) | H+ + oxaloacetate(2-) -> CO2 + pyruvate | cytosol | 4.1.3.17, 4.1.1.3, 1.1.1.38, 1.1.1.40, 4.1.1.112 | KAH1994927.1 | -
UF01351_C: dATP:cytidine 5'-phosphotransferase (2.7.1.48) | cytidine + dATP(4-) -> CMP(2-) + dADP(3-) + H+ | cytosol | 2.7.1.48 | KAH1988996.1 | -
UF01352_C: ITP:cytidine 5'-phosphotransferase (2.7.1.48) | cytidine + ITP(4-) -> CMP(2-) + H+ + IDP(3-) | cytosol | 2.7.1.48 | KAH1988996.1 | -
UF01355_C: dCTP:cytidine 5'-phosphotransferase (2.7.1.48) | cytidine + dCTP(4-) -> CMP(2-) + dCDP(3-) + H+ | cytosol | 2.7.1.48 | KAH1988996.1 | -
UF01359_C: UTP:cytidine 5'-phosphotransferase (2.7.1.48) | cytidine + UTP(4-) -> CMP(2-) + H+ + UDP(3-) | cytosol | 2.7.1.48 | KAH1988996.1 | -
UF01362_C: dUTP:cytidine 5'-phosphotransferase (2.7.1.48) | cytidine + dUTP(4-) -> CMP(2-) + dUDP(3-) + H+ | cytosol | 2.7.1.48 | KAH1988996.1 | -
UF01363_C: dGTP:cytidine 5'-phosphotransferase (2.7.1.48) | cytidine + dGTP(4-) -> CMP(2-) + dGDP(3-) + H+ | cytosol | 2.7.1.48 | KAH1988996.1 | -
UF01364_C: dTTP:cytidine 5'-phosphotransferase (2.7.1.48) | cytidine + dTTP(4-) -> CMP(2-) + dTDP(3-) + H+ | cytosol | 2.7.1.48 | KAH1988996.1 | -
UF01838_C: dTDP phosphohydrolase (3.6.1.5) | dTDP(3-) + H2O -> dTMP(2-) + H+ + phosphate | cytosol | 3.6.1.5 | KAH1996318.1 | -
UF01471_C: CTP:choline-phosphate cytidylyltransferase (2.7.7.15) | choline phosphate(1-) + CTP(4-) + H+ -> CDP-choline(1-) + diphosphate(3-) | cytosol | 2.7.7.15 | KAH1991402.1 | -
UF01841_C: CDP phosphohydrolase (3.6.1.5) | CTP(4-) + H2O -> CDP(3-) + H+ + phosphate | cytosol | 3.6.1.5 | KAH1996318.1 | -
UF02249_C: glycine:tRNA(Gly) ligase (AMP-forming) (6.1.1.14) | ATP(4-) + glycine zwitterion + TRNA(Gly) -> AMP(2-) + Gly-tRNA(Gly) + diphosphate(3-) | cytosol | 6.1.1.14 | KAH1989484.1 | -
UF00841_C: 5.10-Methylenetetrahydrofolate:dUMP C-methyltransferase (2.1.1.45) | dUMP(2-) + (6R)-5,10-methylenetetrahydrofolate(2-) -> dihydrofolate(2-) + dTMP(2-) | cytosol | 2.1.1.45 | KAH1997442.1 | -
UF02263_C: L-Alanine:tRNA(Ala) ligase (AMP-forming) (6.1.1.7) | L-alanine zwitterion + ATP(4-) + TRNA(Ala) -> Ala-tRNA(Ala) + AMP(2-) + diphosphate(3-) | cytosol | 6.1.1.7 | KAH1986039.1 | -
UF02253_C: L-Glutamine:tRNA(Gln) ligase (AMP-forming) (6.1.1.18) | ATP(4-) + L-glutamine zwitterion + TRNA(Gln) -> AMP(2-) + Gln-tRNA(Gln) + diphosphate(3-) | cytosol | 6.1.1.18 | KAH1991806.1 | -
UF02376_C: UTP:L-glutamine amido-ligase (ADP-forming) (6.3.4.2) | ATP(4-) + L-glutamine zwitterion + H2O + UTP(4-) -> ADP(3-) + CTP(4-) + L-glutamate + 2 H+ + phosphate | cytosol | 6.3.4.2 | KAH1988094.1 | -
UF02383_C: Xanthosine-5'-phosphate:L-glutamine amido-ligase (AMP-forming) (6.3.5.2) | ATP(4-) + L-glutamine zwitterion + H2O + 5'-xanthylate(2-) -> AMP(2-) + L-glutamate + GMP(2-) + 2 H+ + diphosphate(3-) | cytosol | 6.3.5.2 | KAH1989265.1 | -
UF02385_C: L-aspartate:L-glutamine amido-ligase (AMP-forming) (6.3.5.4) | L-aspartate + ATP(4-) + L-glutamine zwitterion + H2O -> AMP(2-) + L-asparagine zwitterion + L-glutamate + H+ + diphosphate(3-) | cytosol | 6.3.5.4 | KAH1989591.1 | -
UF01754_C: L-asparagine amidohydrolase (3.5.1.1|3.5.1.38|3.5.5.4) | L-asparagine zwitterion + H2O -> L-aspartate + ammonium | cytosol | 3.5.1.1, 3.5.1.38, 3.5.5.4 | KAH1997617.1 | -
UF00860_C: carbamoyl-phosphate:L-aspartate carbamoyltransferase (2.1.3.2) | L-aspartate + carbamoyl phosphate(2-) -> N-carbamoyl-L-aspartate(2-) + H+ + phosphate | cytosol | 2.1.3.2 | KAH1990148.1 | -
UF01785_C: (S)-dihydroorotate amidohydrolase (3.5.2.3) | N-carbamoyl-L-aspartate(2-) + H+ <-> (S)-dihydroorotate + H2O | cytosol | 3.5.2.3 | KAH1992370.1 | -
UF00718_C: dihydroorotate dehydrogenase, molecular oxygen can replace fumarate (1.3.98.1) | (S)-dihydroorotate + dioxygen -> hydrogen peroxide + orotate | cytosol | 1.3.98.1 | KAH1992188.1 | -
UF01406_C: ATP:L-aspartate 4-phosphotransferase (2.7.2.4) | L-aspartate + ATP(4-) -> 4-phosphonato-L-aspartic acid(2-) + ADP(3-) | cytosol | 2.7.2.4 | KAH1990021.1 | -
UF01879_C: L-aspartate 1-carboxy-lyase (beta-alanine-forming) (4.1.1.11|4.1.1.15) | L-aspartate + H+ -> beta-alanine zwitterion + CO2 | cytosol | 4.1.1.11, 4.1.1.15 | KAH1993929.1 | -
UF02248_C: L-Aspartate:tRNA(Asp) ligase (AMP-forming) (6.1.1.12|6.1.1.23) | L-aspartate + ATP(4-) + TRNA(Asp) -> AMP(2-) + Asp-tRNA(Asp) + diphosphate(3-) | cytosol | 6.1.1.12, 6.1.1.23 | KAH1992719.1 | -
UF02258_C: L-Asparagine:tRNA(Asn) ligase (AMP-forming) (6.1.1.22) | L-asparagine zwitterion + ATP(4-) + TRNA(Asn) -> AMP(2-) + Asn-tRNA(Asn) + diphosphate(3-) | cytosol | 6.1.1.22 | KAH1988978.1 | -
UF02386_C: HCO3-:L-glutamine amido-ligase (ADP-forming. carbamate-phosphorylating) (6.3.5.5) | 2 ATP(4-) + L-glutamine zwitterion + H2O + hydrogencarbonate -> 2 ADP(3-) + carbamoyl phosphate(2-) + L-glutamate + 2 H+ + phosphate | cytosol | 6.3.5.5 | KAH1990148.1 | -
UF02873_C: incomplete | L-histidine zwitterion + pyridoxal 5'-phosphate(2-) -> 4-amino-2-methyl-5-phosphonatooxymethylpyrimidine(2-) | cytosol | - | - | -
UF01622_C: L-histidinol-phosphate phosphohydrolase (3.1.3.15) | H2O + L-histidinol phosphate(1-) -> L-histidinol(1+) + phosphate | cytosol | 3.1.3.15 | KAH1997419.1 | -
UF01282_C: ATP:D-fructose-6-phosphate 1-phosphotransferase (2.7.1.11) | beta-D-fructofuranose 6-phosphate(2-) + UTP(4-) -> beta-D-fructofuranose 1,6-bisphosphate(4-) + H+ + UDP(3-) | cytosol | 2.7.1.11 | KAH1991916.1 | -
UF01618_C: D-Fructose 1.6-bisphosphate 1-phosphohydrolase (3.1.3.11) | beta-D-fructofuranose 1,6-bisphosphate(4-) + H2O -> beta-D-fructofuranose 6-phosphate(2-) + phosphate | cytosol | 3.1.3.11 | KAH1995816.1 | -
UF01284_C: ATP:D-fructose-6-phosphate 1-phosphotransferase (2.7.1.11) | ATP(4-) + beta-D-fructofuranose 6-phosphate(2-) -> ADP(3-) + beta-D-fructofuranose 1,6-bisphosphate(4-) + H+ | cytosol | 2.7.1.11 | KAH1991916.1 | -
UF02171_C: D-mannose-6-phosphate aldose-ketose-isomerase (5.3.1.8) | beta-D-fructofuranose 6-phosphate(2-) <-> alpha-D-mannose 6-phosphate(2-) | cytosol | 5.3.1.8 | KAH1998026.1 | -
UF02231_C: D-mannose 6-phosphate 1.6-phosphomutase (5.4.2.8) | alpha-D-mannose 6-phosphate(2-) <-> alpha-D-mannose 1-phosphate(2-) | cytosol | 5.4.2.8 | KAH1990427.1 | -
UF01608_C: (3.1.3.-) | H2O + alpha-D-mannose 1-phosphate(2-) -> D-mannose + phosphate | cytosol | 3.1.3.- | - | -
UF01266_C: ATP:D-mannose 6-phosphotransferase (2.7.1.1) | dATP(4-) + D-mannose -> dADP(3-) + H+ + alpha-D-mannose 6-phosphate(2-) | cytosol | 2.7.1.1 | KAH1991260.1 | -
UF01269_C: ITP:D-mannose 6-phosphotransferase (2.7.1.1) | ITP(4-) + D-mannose -> H+ + IDP(3-) + alpha-D-mannose 6-phosphate(2-) | cytosol | 2.7.1.1 | KAH1991260.1 | -
UF01274_C: ATP:D-mannose 6-phosphotransferase (2.7.1.1|2.7.1.7) | ATP(4-) + D-mannose -> ADP(3-) + H+ + alpha-D-mannose 6-phosphate(2-) | cytosol | 2.7.1.1, 2.7.1.7 | KAH1991260.1 | -
UF01725_C: Epimelibiose galactohydrolase (3.2.1.22) | D-galactopyranose + D-mannose <-> epimelibiose + H2O | cytosol | 3.2.1.22 | KAH1990495.1 or KAH1992349.1 | -
UF02172_C: D-Glucose 6-phosphate ketol-isomerase (5.3.1.9) | alpha-D-glucose 6-phosphate(2-) <-> beta-D-fructofuranose 6-phosphate(2-) | cytosol | 5.3.1.9 | KAH1997152.1 | -
UF01271_C: ITP:D-fructose 6-phosphotransferase (2.7.1.1) | D-fructose + ITP(4-) -> beta-D-fructofuranose 6-phosphate(2-) + H+ + IDP(3-) | cytosol | 2.7.1.1 | KAH1991260.1 | -
UF01273_C: ATP:D-fructose 6-phosphotransferase (2.7.1.1|2.7.1.4) | ATP(4-) + D-fructose -> ADP(3-) + beta-D-fructofuranose 6-phosphate(2-) + H+ | cytosol | 2.7.1.1, 2.7.1.4 | KAH1991260.1 | -
UF01326_C: ATP:D-fructose 1-phosphotransferase (2.7.1.3) | ATP(4-) + D-fructose -> ADP(3-) + D-fructofuranose 1-phosphate(2-) + H+ | cytosol | 2.7.1.3 | KAH1992686.1 | -
UF01664_C: (3.1.3.68) | D-fructofuranose 1-phosphate(2-) + H2O -> D-fructose + phosphate | cytosol | 3.1.3.68 | KAH1995969.1 | -
UF02255_C: L-Tryptophan -tRNA(Trp) ligase (AMP-forming) (6.1.1.2) | ATP(4-) + TRNA(Trp) + L-tryptophan zwitterion -> AMP(2-) + diphosphate(3-) + Trp-tRNA(Trp) | cytosol | 6.1.1.2 | KAH1993200.1 | -
UF01951_C: chorismate pyruvate-lyase (amino-accepting anthranilate-forming) (4.1.3.27) | chorismate(2-) + ammonium -> anthranilate + H2O + H+ + pyruvate | cytosol | 4.1.3.27 | KAH1998045.1 | -
UF02235_C: Chorismate pyruvatemutase (5.4.99.5) | chorismate(2-) -> (1s,4s)-prephenate(2-) | cytosol | 5.4.99.5 | KAH1994185.1 | -
UF02100_C: prephenate hydro-lyase (decarboxylating phenylpyruvate-forming) (4.2.1.51|4.2.1.91) | H+ + (1s,4s)-prephenate(2-) -> CO2 + H2O + keto-phenylpyruvate | cytosol | 4.2.1.51, 4.2.1.91 | KAH1990013.1 | -
UF00324_C: Phenylpyruvate:oxygen oxidoreductase (hydroxylating.decarboxylating) (1.13.11.27) | dioxygen + keto-phenylpyruvate -> (2-hydroxyphenyl)acetate + CO2 | cytosol | 1.13.11.27 | KAH1992104.1 or KAH1995874.1 | -
UF01954_C: 4-amino-4-deoxychorismate pyruvate-lyase (4.1.3.38) | 4-amino-4-deoxychorismate(1-) -> 4-aminobenzoate + H+ + pyruvate | cytosol | 4.1.3.38 | KAH1993199.1 or KAH1993201.1 | -
UF01354_C: UTP:uridine 5'-phosphotransferase (2.7.1.48) | uridine + UTP(4-) -> H+ + UDP(3-) + UMP(2-) | cytosol | 2.7.1.48 | KAH1988996.1 | -
UF01474_C: UTP:N-acetyl-D-glucosamine-1-phosphate uridylyltransferase (2.7.7.23) | N-acetyl-alpha-D-glucosamine 1-phosphate(2-) + H+ + UTP(4-) -> diphosphate(3-) + UDP-N-acetyl-alpha-D-glucosamine(2-) | cytosol | 2.7.7.23 | KAH1994903.1 | -
UF01102_C: UDP-N-acetyl-D-glucosamine:chitin 4-beta-N-acetylglucosaminyl-transferase (2.4.1.16) | UDP-N-acetyl-alpha-D-glucosamine(2-) -> Chitin monomer + H+ + UDP(3-) | cytosol | 2.4.1.16 | KAH1992601.1 | -
UF01716_C: chitinase (3.2.1.14) | Chitin monomer + H2O -> N-acetyl-D-glucosamine | cytosol | 3.2.1.14 | KAH1997524.1 | -
UF01771_C: Chitin amidohydrolase (3.5.1.41) | Chitin monomer + H2O -> acetate + chitosan + H+ | cytosol | 3.5.1.41 | KAH1993891.1 | -
UF01715_C: (3.2.1.132) | chitosan + H2O -> 2-dehydro-D-gluconate + H+ | cytosol | 3.2.1.132 | KAH1987099.1 or KAH1996213.1 | -
UF02405_C: artificial | 4.9208 Chitin monomer -> chitin 1 g | cytosol | - | - | -
UF01482_C: UTP:D-glucose-1-phosphate uridylyltransferase (2.7.7.9|2.7.7.64) | alpha-D-glucose 1-phosphate(2-) + H+ + UTP(4-) -> diphosphate(3-) + UDP-D-glucose(2-) | cytosol | 2.7.7.9, 2.7.7.64 | KAH1994871.1 | -
UF01093_C: (2.4.1.11) | H2O + UDP-D-glucose(2-) -> Glycogen C6H10O5 + H+ + UDP(3-) | cytosol | 2.4.1.11 | KAH1997658.1 | -
UF01092_C: (2.4.1.1) | Glycogen C6H10O5 + phosphate -> alpha-D-glucose 1-phosphate(2-) | cytosol | 2.4.1.1 | KAH1998062.1 | -
UF02226_C: D-Glucose 1-phosphate 1.6-phosphomutase (5.4.2.2|5.4.2.5) | alpha-D-glucose 6-phosphate(2-) <-> alpha-D-glucose 1-phosphate(2-) | cytosol | 5.4.2.2, 5.4.2.5 | KAH1991827.1 | -
UF01468_C: UDP-glucose:D-galactose-1-phosphate uridylyltransferase (2.7.7.12) | alpha-D-galactose 1-phosphate(2-) + UDP-D-glucose(2-) <-> alpha-D-glucose 1-phosphate(2-) + UDP-alpha-D-galactose(2-) | cytosol | 2.7.7.12 | KAH1991119.1 | -
UF02159_C: UDP-glucose 4-epimerase UDP-D-glucose 4-epimerase (5.1.3.2) | UDP-alpha-D-galactose(2-) <-> UDP-D-glucose(2-) | cytosol | 5.1.3.2, 5.1.3.3 | KAH1985074.1 or KAH1990715.1 | -
UF01094_C: Glycogen synthase (2.4.1.11) | H2O + UDP-D-glucose(2-) -> (1,4-alpha-D-glucosyl)n + H+ + UDP(3-) | cytosol | 2.4.1.11 | KAH1997658.1 | -
UF01104_C: (2.4.1.18) | (1,4-alpha-D-glucosyl)n -> Glycogen C6H10O5 | cytosol | 2.4.1.18 | KAH1991299.1 | -
UF01729_C: (3.2.1.3) | Glycogen C6H10O5 + H2O -> alpha-D-glucose | cytosol | 3.2.1.3 | KAH1990615.1 or KAH1988932.1 | -
UF01272_C: ATP:D-glucose 6-phosphotransferase (2.7.1.1|2.7.1.2) | ATP(4-) + alpha-D-glucose -> ADP(3-) + alpha-D-glucose 6-phosphate(2-) + H+ | cytosol | 2.7.1.1, 2.7.1.2 | KAH1991260.1 | -
UF01101_C: UDPglucose:D-glucose-6-phosphate 1-D-glucosyltransferase (2.4.1.15) | alpha-D-glucose 6-phosphate(2-) + UDP-D-glucose(2-) -> H+ + alpha,alpha-trehalose 6-phosphate(2-) + UDP(3-) | cytosol | 2.4.1.15 | KAH1991482.1 | -
UF01620_C: Trehalose-6-phosphate phosphohydrolase (3.1.3.12) | H2O + alpha,alpha-trehalose 6-phosphate(2-) -> phosphate + alpha,alpha-trehalose | cytosol | 3.1.3.12 | KAH1991482.1 | -
UF01728_C: alpha.alpha-trehalose glucohydrolase (3.2.1.28) | H2O + alpha,alpha-trehalose -> 2 alpha-D-glucose | cytosol | 3.2.1.28 | KAH1992333.1 | -
UF01713_C: glycosidase (3.2.1.-) | H2O + salicin <-> salicyl alcohol + alpha-D-glucose | cytosol | 3.2.1.- | - | -
UF01722_C: (3.2.1.21) | alpha-D-glucose + hydroquinone -> arbutin + H2O | cytosol | 3.2.1.21 | KAH1996562.1 | -
UF02420_C: artificial | 2.9211 alpha,alpha-trehalose -> Trehalose 1 g | cytosol | - | - | -
UF01738_C: alpha.alpha-Trehalose-6-phosphate phosphoglucohydrolase (3.2.1.93) | H2O + alpha,alpha-trehalose 6-phosphate(2-) -> alpha-D-glucose 6-phosphate(2-) + alpha-D-glucose | cytosol | 3.2.1.93 | KAH1991114.1 | -
UF02243_C: 1D-myo-inositol-3-phosphate lyase (isomerizing) (5.5.1.4) | alpha-D-glucose 6-phosphate(2-) -> 1D-myo-inositol 1-phosphate | cytosol | 5.5.1.4 | KAH1993141.1 | -
UF02244_C: 1D-myo-inositol-3-phosphate lyase (isomerizing) (5.5.1.4) | alpha-D-glucose 6-phosphate(2-) -> 1D-myo-inositol 3-phosphate | cytosol | 5.5.1.4 | KAH1993141.1 | -
UF01630_C: 1D-myo-inositol 3-phosphate phosphohydrolase (3.1.3.25) | H2O + 1D-myo-inositol 3-phosphate -> myo-Inositol + phosphate | cytosol | 3.1.3.25 | KAH1991426.1 | -
UF02408_C: artificial | 5.5507 Glycogen C6H10O5 -> glycogen 1 g | cytosol | - | - | -
UF01108_C: UDPglucose:1.3-D-glucan 3-D-glucosyltransferase (2.4.1.34) | UDP-D-glucose(2-) -> (1->3)-beta-D-glucan + H+ + UDP(3-) | cytosol | 2.4.1.34 | KAH1995197.1 | -
UF01734_C: 1.3-D-Glucan glucanohydrolase (3.2.1.58) | (1->3)-beta-D-glucan + H2O -> alpha-D-glucose | cytosol | 3.2.1.58 | KAH1990640.1 | -
UF02407_C: artificial | 6.1736 (1->3)-beta-D-glucan -> (1->3)-beta-D-glucan 1 g | cytosol | - | - | -
UF01843_C: UTP phosphohydrolase (3.6.1.5|3.6.1.39) | H2O + UTP(4-) -> H+ + phosphate + UDP(3-) | cytosol | 3.6.1.5, 3.6.1.39 | KAH1996318.1 | -
UF02406_C: artificial | 0.954 dATP(4-) + 0.636 dCTP(4-) + 0.636 dGTP(4-) + 0.954 dTTP(4-) + H2O + 3.179 H+ -> DNA 1 g + 3.179 diphosphate(3-) | cytosol | - | - | -
UF02251_C: L-Cysteine:tRNA(Cys) ligase (AMP-forming) (6.1.1.16) | ATP(4-) + L-cysteine zwitterion + TRNA(Cys) -> AMP(2-) + Cys-tRNA(Cys) + diphosphate(3-) | cytosol | 6.1.1.16 | KAH1988873.1 | -
UF02260_C: L-Leucine:tRNA(Leu) ligase (AMP-forming) (6.1.1.4) | ATP(4-) + L-leucine zwitterion + TRNA(Leu) -> AMP(2-) + Leu-tRNA(Leu) + diphosphate(3-) | cytosol | 6.1.1.4 | KAH1995218.1 | -
UF02246_C: L-Methionine:tRNAMet ligase (AMP-forming) (6.1.1.10) | ATP(4-) + L-methionine zwitterion + TRNA(Met) -> AMP(2-) + Met-tRNA(Met) + diphosphate(3-) | cytosol | 6.1.1.10 | KAH1991373.1 | -
UF02256_C: L-Phenylalanine:tRNA(Ala) ligase (AMP-forming) (6.1.1.20) | ATP(4-) + L-phenylalanine zwitterion + TRNA(Phe) -> AMP(2-) + Phe-tRNA(Phe) + diphosphate(3-) | cytosol | 6.1.1.20 | KAH1995345.1 | -
UF02247_C: L-Serine:tRNA(Ser) ligase (AMP-forming) (6.1.1.11) | ATP(4-) + L-serine zwitterion + TRNA(Ser) -> AMP(2-) + diphosphate(3-) + Ser-tRNA(Ser) | cytosol | 6.1.1.11 | KAH1993284.1 | -
UF02245_C: L-Tyrosine:tRNA(Tyr) ligase (AMP-forming) (6.1.1.1) | ATP(4-) + TRNA(Tyr) + L-tyrosine zwitterion -> AMP(2-) + diphosphate(3-) + Tyr-tRNA(Tyr) | cytosol | 6.1.1.1 | KAH1994315.1 | -
UF02131_c: L-threonine ammonia-lyase (4.3.1.17|4.3.1.19) | L-threonine zwitterion -> 2-oxobutanoate + ammonium | cytosol | - | KAH1990993.1 | -
UF00546_C: retinal:oxygen oxidoreductase (1.2.3.1)_1_0_1_1_1_1_1_1_1_1_1_1_1_1_1_1_0_1_1_1_1_0_1_1_1 | H2O + dioxygen + All-trans-Retinal -> hydrogen peroxide + H+ + retinoate | cytosol | 1.2.3.1 | - | -
UF00719_C: 15-cis-phytoene:acceptor oxidoreductase (1.3.99.28|1.3.99.29|1.3.99.30|1.3.99.31) | 2 ferricytochrome c + 15-cis-phytoene -> 2 ferrocytochrome c + all-trans-phytofluene | cytosol | 1.3.99.28, 1.3.99.29, 1.3.99.30, 1.3.99.31 | - | -
UF00720_C: 15-cis-phytoene:acceptor oxidoreductase (1.3.99.28|1.3.99.29|1.3.99.30|1.3.99.31|1.3.5.5) | 2 ferricytochrome c + all-trans-phytofluene -> 2 ferrocytochrome c + all-trans-zeta-carotene | cytosol | 1.3.99.28, 1.3.99.29, 1.3.99.30, 1.3.99.31, 1.3.5.5 | - | -
UF00440_C: dihydroceramide.ferrocytochrome b5:oxygen oxidoreductase (4.5-dehydrogenating) (1.14.19.17) | ceramide A (C26) + 2 ferrocytochrome b5 + 2 H+ + dioxygen -> ceramide B (C26) + 2 ferricytochrome b5 + H2O | cytosol | 1.14.19.17 | KAH1989595.1 | -
UF01765_C: N-Acylsphingosine amidohydrolase (3.5.1.23) | ceramide B (C26) + H2O -> cerotate + phytosphingosine(1+) | cytosol | 3.5.1.23 | KAH1992053.1 | -
UF01763_C: N-Acylsphingosine amidohydrolase (3.5.1.23) | ceramide A (C26) + H2O -> cerotate + sphinganine(1+) | cytosol | 3.5.1.23 | KAH1992053.1 | -
UF01402_C: ATP:sphingosine 1-phosphotransferase (2.7.1.91) | ATP(4-) + sphingosine(1+) -> ADP(3-) + H+ + sphingosine 1-phosphate(1-) | cytosol | 2.7.1.91 | KAH1996010.1 | -
UF01638_C: (3.1.3.4|3.1.3.-) | H2O + sphingosine 1-phosphate(1-) -> phosphate + sphingosine(1+) | cytosol | 3.1.3.4, 3.1.3.- | KAH1997901.1 | -
UF00445_C: episterol,ferrocytochrome b5:oxygen oxidoreductase 5,6-dehydrogenating (1.14.19.20) | 9xi-episterol + 2 ferrocytochrome b5 + 2 H+ + dioxygen -> 5,7,24(28)-ergostatrienol + 2 ferricytochrome b5 + 2 H2O | cytosol | 1.14.19.20 | KAH1996721.1 or KAH1988065.1 or KAH1992353.1 | -
UF00981_c: sterol O-acyltransferase (2.3.1.26) | acyl-CoA + 9xi-episterol + 2 H+ -> coenzyme A(4-) + episterol ester | cytosol | - | KAH1992013.1 | -
UF01515_c: sterol estarase (3.1.1.13) | episterol ester + H2O -> 9xi-episterol + fatty acid | cytosol | - | KAH1994326.1 | -
UF00983_c: sterol O-acyltransferase (2.3.1.26) | acyl-CoA + fecosterol + 2 H+ -> coenzyme A(4-) + fecosterol ester | cytosol | - | KAH1992013.1 | -
UF01517_c: sterol estarase (3.1.1.13) | fecosterol ester + H2O -> fatty acid + fecosterol | cytosol | - | KAH1994326.1 | -
UF02177_C: (5.3.3.5) | fecosterol -> 9xi-episterol | cytosol | 5.3.3.5 | KAH1989972.1 or KAH1997853.1 | -
UF00986_c: sterol O-acyltransferase (2.3.1.26) | acyl-CoA + 2 H+ + zymosterol -> coenzyme A(4-) + zymosterol ester | cytosol | - | KAH1992013.1 | -
UF01520_c: sterol estarase (3.1.1.13) | H2O + zymosterol ester -> fatty acid + zymosterol | cytosol | - | KAH1994326.1 | -
UF00840_C: S-Adenosyl-L-methionine:zymosterol C-methyltransferase (2.1.1.41) | S-adenosyl-L-methionine zwitterion + zymosterol -> S-adenosyl-L-homocysteine zwitterion + fecosterol + 2 H+ | cytosol | 2.1.1.41 | KAH1997380.1 or KAH1990307.1 | -
UF00816_C: ethanolamine N-methyltransferase (2.1.1.-) | S-adenosyl-L-methionine zwitterion + N-methylethanolamine <-> S-adenosyl-L-homocysteine zwitterion + N,N-dimethylethanolamine + 2 H+ | cytosol | 2.1.1.- | - | -
UF01035_C: Palmitoyl-CoA:L-serine C-palmitoyltransferase (decarboxylating) (2.3.1.50) | H+ + palmitoyl-CoA(4-) + L-serine zwitterion -> 3-dehydrosphinganinium(1+) + CO2 + coenzyme A(4-) | cytosol | 2.3.1.50 | KAH1991453.1 | -
UF01333_C: ATP:pyridoxal 5'-phosphotransferase (2.7.1.35) | ATP(4-) + pyridoxal -> ADP(3-) + H+ + pyridoxal 5'-phosphate(2-) | cytosol | 2.7.1.35 | KAH1993061.1 | -
UF02091_C: L-serine hydro-lyase (adding homocysteine  L-cystathionine-forming) (4.2.1.22) | L-homocysteine zwitterion + L-serine zwitterion -> L-cystathionine dizwitterion + H2O | cytosol | 4.2.1.22 | KAH1989720.1 | -
UF02143_C: L-cystathionine cysteine-lyase (deaminating 2-oxobutanoate-forming) (4.4.1.1) | L-cystathionine dizwitterion + H2O -> 2-oxobutanoate + L-cysteine zwitterion + ammonium | cytosol | 4.4.1.1 | KAH1995656.1 | -
UF02144_C: L-cysteine hydrogen-sulfide-lyase (deaminating pyruvate-forming) (4.4.1.1) | L-cysteine zwitterion + H2O -> hydrogen sulfide + ammonium + pyruvate | cytosol | 4.4.1.1 | KAH1995656.1 | -
UF02151_C: L-cystathionine L-homocysteine-lyase (deaminating; pyruvate-forming) | L-cystathionine dizwitterion + H2O -> L-homocysteine zwitterion + ammonium + pyruvate | cytosol | 4.4.1.8, 4.4.1.13 | KAH1989272.1 or KAH1997411.1 | -
UF01170_C: ATP:L-methionine S-adenosyltransferase (2.5.1.6) | ATP(4-) + H2O + L-methionine zwitterion -> S-adenosyl-L-methionine zwitterion + phosphate + diphosphate(3-) | cytosol | 2.5.1.6 | KAH1995975.1 | -
UF00826_C: S-adenosyl-L-methionine:uroporphyrin-III C-methyltransferase (2.1.1.107) | 2 S-adenosyl-L-methionine zwitterion + uroporphyrinogen III(8-) -> 2 S-adenosyl-L-homocysteine zwitterion + dihydrosirohydrochlorin + 4 H+ | cytosol | 2.1.1.107 | KAH1995124.1 | -
UF00836_C: malonyl-[acyl-carrier protein] O-methyltransferase (2.1.1.197) | S-adenosyl-L-methionine zwitterion + malonyl-[acp] -> S-adenosyl-L-homocysteine zwitterion + malonate-methylester-[acp] | cytosol | 2.1.1.197 | - | -
UF01029_C: beta-ketoacyl-[acyl-carrier-protein] synthase I (2.3.1.41) | malonyl-[acp] + malonate-methylester-[acp] -> 3-ketoglutarate-methylester-[acp] + holo-[acp] | cytosol | 2.3.1.41, 2.3.1.85, 2.3.1.86, 2.3.1.179, 2.3.1.- | KAH1991575.1 | -
UF01666_C: 3'-phospho-5'-adenylyl sulfate 3'-phosphohydrolase (3.1.3.7) | H2O + 3'-phosphonato-5'-adenylyl sulfate(4-) -> 5'-adenylyl sulfate(2-) + phosphate | cytosol | 3.1.3.7 | KAH1989319.1 or KAH1997436.1 | -
UF01481_C: APS:ATP adenylyltransferase (2.7.7.53) | 5'-adenylyl sulfate(2-) + ATP(4-) -> P(1),P(4)-bis(5'-adenosyl) tetraphosphate(4-) + sulfate | cytosol | 2.7.7.53 | KAH1995593.1 | -
UF01480_C: ADP:ATP adenylyltransferase (2.7.7.53) | P(1),P(4)-bis(5'-adenosyl) tetraphosphate(4-) + phosphate -> ADP(3-) + ATP(4-) + H+ | cytosol | 2.7.7.53 | KAH1995593.1 | -
UF01114_C: purine-nucleoside phosphorylase (2.4.2.1) | ATP(4-) + 5'-deoxyadenosine + H2O + H+ -> adenine + ADP(3-) + D-5-deoxyribose 1-phosphate | cytosol | 2.4.2.1 | KAH1996736.1 | -
UF02878_C: NoEC | D-5-deoxyribose 1-phosphate <-> D-5-deoxyribulose 1-phosphate | cytosol | - | - | -
UF01319_C: ATP:N-ribosylnicotinamide 5'-phosphotransferase (2.7.1.22) | ATP(4-) + N-ribosylnicotinamide -> ADP(3-) + H+ + NMN(-) | cytosol | 2.7.1.22 | KAH1995853.1 | -
UF01335_C: ATP:(R)-mevalonate 5-phosphotransferase (2.7.1.36) | ATP(4-) + (R)-mevalonate -> (R)-5-phosphonatomevalonate(3-) + ADP(3-) + H+ | cytosol | 2.7.1.36 | KAH1990996.1 | -
UF01416_C: ATP:(R)-5-phosphomevalonate phosphotransferase (2.7.4.2) | (R)-5-phosphonatomevalonate(3-) + ATP(4-) -> (R)-5-diphosphonatomevalonate(4-) + ADP(3-) | cytosol | 2.7.4.2 | KAH1991284.1 | -
UF01893_C: ATP:(R)-5-diphosphomevalonate carboxy-lyase (adding ATP) (4.1.1.33) | (R)-5-diphosphonatomevalonate(4-) + ATP(4-) -> ADP(3-) + CO2 + isopentenyl diphosphate + phosphate | cytosol | 4.1.1.33 | KAH1989615.1 | -
UF01149_C: Dimethylallyl-diphosphate:isopentenyl-diphosphate dimethylallyltranstransferase (2.5.1.1) | dimethylallyl diphosphate + isopentenyl diphosphate -> geranyl diphosphate(3-) + diphosphate(3-) | cytosol | 2.5.1.1 | KAH1998039.1 | -
UF01150_C: Geranyl-diphosphate:isopentenyl-diphosphate geranyltrans-transferase (2.5.1.10) | geranyl diphosphate(3-) + isopentenyl diphosphate -> 2-trans,6-trans-farnesyl diphosphate(3-) + diphosphate(3-) | cytosol | 2.5.1.10 | KAH1998039.1 | -
UF01157_C: trans.trans-Farnesyl-diphosphate:isopentenyl-diphosphate farnesyltranstransferase (2.5.1.29) | 2-trans,6-trans-farnesyl diphosphate(3-) + isopentenyl diphosphate -> geranylgeranyl diphosphate(3-) + diphosphate(3-) | cytosol | 2.5.1.29 | KAH1998039.1 | -
UF01160_C: geranylgeranyl-diphosphate:geranylgeranyl-diphosphate geranylgeranyltransferase (15-cis-phytoene forming) (2.5.1.32) | 2 geranylgeranyl diphosphate(3-) -> 15-cis-phytoene + 2 diphosphate(3-) | cytosol | 2.5.1.32 | - | -
UF02175_C: Isopentenyl-diphosphate delta3-delta2-isomerase (5.3.3.2) | isopentenyl diphosphate <-> dimethylallyl diphosphate | cytosol | 5.3.3.2 | KAH1990163.1 | -
UF01360_C: ATP:uridine 5'-phosphotransferase (2.7.1.48) | ATP(4-) + uridine -> ADP(3-) + H+ + UMP(2-) | cytosol | 2.7.1.48 | KAH1988996.1 | -
UF01378_C: ATP:shikimate 3-phosphotransferase (2.7.1.71) | ATP(4-) + shikimate -> ADP(3-) + 2 H+ + shikimate 5-phosphate(3-) | cytosol | 2.7.1.71 | KAH1997982.1 | -
UF01397_C: ATP:ethanolamine O-phosphotransferase (2.7.1.82) | ATP(4-) + ethanolaminium(1+) -> ADP(3-) + O-phosphonatoethanaminium(1-) + H+ | cytosol | 2.7.1.82 | KAH1991771.1 | -
UF01418_C: ATP:1D-myo-inositol 1-diphosphate 2.3.4.5.6-pentakisphosphate 5-phosphotransferase (2.7.4.21) | ATP(4-) + H+ + 1-diphospho-1D-myo-inositol 2,3,4,5,6-pentakisphosphate(13-) -> ADP(3-) + 1,5-bis(diphospho)-1D-myo-inositol 2,3,4,6-tetrakisphosphate(13-) | cytosol | 2.7.4.21 | KAH1994175.1 | -
UF01849_C: (3.6.1.52) | H2O + 1,5-bis(diphospho)-1D-myo-inositol 2,3,4,6-tetrakisphosphate(13-) -> 2 H+ + phosphate + 1-diphospho-1D-myo-inositol 2,3,4,5,6-pentakisphosphate(13-) | cytosol | 3.6.1.52 | KAH1995442.1 | -